Bacteroides_52 (cgj-tang/MAMBO_MCMC_run): Fatty acid biosynthesis
Organism: an organism or community that the file does not name
27 reactions and 19 genes.
The model file names no subsystems; reactions are grouped by the subsystem or pathway that their identifiers have in BiGG, VMH, KEGG or MetaCyc, so a group may be only a fragment of its pathway.

1. Hexadecanoyl-[acyl-carrier protein]:malonyl-CoA, EC 1.3.1.9, 2.3.1.86
   NADH + H+ + (2E)-Hexadecenoyl-[acp] -> NAD + hexadecanoyl-acp  (cytosol_0)
   Genes: kb|g.3043.peg.2941

2. hexadecanoyl-ACP:[acyl-carrier-protein] transferase
   CoA + hexadecanoyl-acp <-> Palmitoyl-CoA + ACP  (cytosol_0)
   Genes: kb|g.3043.peg.1841

3. malonyl-ACP:[acyl-carrier-protein] transferase, EC 2.3.1.39, 2.3.1.85, 2.3.1.86
   Malonyl-CoA + ACP <-> CoA + Malonyl-acyl-carrierprotein-  (cytosol_0)
   Genes: kb|g.3043.peg.1841

4. butyryl-[acyl-carrier protein]:malonyl-[acyl-carrier-protein], EC 2.3.1.179, 2.3.1.180, 2.3.1.41
   H+ + Butyryl-ACP + Malonyl-acyl-carrierprotein- -> CO2 + 3-Oxohexanoyl-[acp] + ACP  (cytosol_0)
   Genes: ((kb|g.3043.peg.3088) and ((kb|g.3043.peg.1213) or (kb|g.3043.peg.1504) or (kb|g.3043.peg.1663))) or (kb|g.3043.peg.1897)

5. (3R)-3-Hydroxyhexanoyl-[acyl-carrier-protein]:NADP+ oxidoreductase, EC 1.1.1.100, 2.3.1.85, 2.3.1.86
   NADP + D-3-Hydroxyhexanoyl-[acp] <-> NADPH + H+ + 3-Oxohexanoyl-[acp]  (cytosol_0)
   Genes: (kb|g.3043.peg.1300) or (kb|g.3043.peg.1716) or (kb|g.3043.peg.3681)

6. acetyl-CoA:[acyl-carrier-protein] S-acetyltransferase, EC 2.3.1.179, 2.3.1.180, 2.3.1.38
   Acetyl-CoA + ACP <-> CoA + Acetyl-ACP  (cytosol_0)
   Genes: (kb|g.3043.peg.3088) and ((kb|g.3043.peg.1213) or (kb|g.3043.peg.1504) or (kb|g.3043.peg.1663))

7. Acyl-[acyl-carrier-protein]:malonyl-[acyl-carrier-protein], EC 2.3.1.179, 2.3.1.180, 2.3.1.41
   H+ + Malonyl-acyl-carrierprotein- + Acetyl-ACP -> CO2 + Acetoacetyl-ACP + ACP  (cytosol_0)
   Genes: ((kb|g.3043.peg.3088) and ((kb|g.3043.peg.1213) or (kb|g.3043.peg.1504) or (kb|g.3043.peg.1663))) or (kb|g.3043.peg.1897)

8. (3R)-3-Hydroxybutanoyl-[acyl-carrier protein]:NADP+ oxidoreductase, EC 1.1.1.100, 2.3.1.85, 2.3.1.86
   NADP + (R)-3-Hydroxybutanoyl-[acyl-carrier protein] <-> NADPH + H+ + Acetoacetyl-ACP  (cytosol_0)
   Genes: (kb|g.3043.peg.1300) or (kb|g.3043.peg.1716) or (kb|g.3043.peg.3681)

9. hexanoyl-[acyl-carrier protein]:malonyl-[acyl-carrier-protein], EC 2.3.1.179, 2.3.1.180, 2.3.1.41
   H+ + Hexanoyl-ACP + Malonyl-acyl-carrierprotein- -> CO2 + 3-oxooctanoyl-acp + ACP  (cytosol_0)
   Genes: ((kb|g.3043.peg.3088) and ((kb|g.3043.peg.1213) or (kb|g.3043.peg.1504) or (kb|g.3043.peg.1663))) or (kb|g.3043.peg.1897)

10. (3R)-3-Hydroxyoctanoyl-[acyl-carrier-protein]:NADP+ oxidoreductase, EC 1.1.1.100, 2.3.1.85, 2.3.1.86
   NADP + (R)-3-Hydroxyoctanoyl-[acyl-carrier protein] <-> NADPH + H+ + 3-oxooctanoyl-acp  (cytosol_0)
   Genes: (kb|g.3043.peg.1300) or (kb|g.3043.peg.1716) or (kb|g.3043.peg.3681)

11. dodecanoyl-[acyl-carrier-protein]:malonyl-[acyl-carrier-protein], EC 2.3.1.179, 2.3.1.180, 2.3.1.41
   H+ + Dodecanoyl-ACP + Malonyl-acyl-carrierprotein- -> CO2 + 3-oxotetradecanoyl-acp + ACP  (cytosol_0)
   Genes: ((kb|g.3043.peg.3088) and ((kb|g.3043.peg.1213) or (kb|g.3043.peg.1504) or (kb|g.3043.peg.1663))) or (kb|g.3043.peg.1897)

12. (3R)-3-Hydroxytetradecanoyl-[acyl-carrier-protein]:NADP+, EC 1.1.1.100, 2.3.1.85, 2.3.1.86
   NADP + HMA <-> NADPH + H+ + 3-oxotetradecanoyl-acp  (cytosol_0)
   Genes: (kb|g.3043.peg.1300) or (kb|g.3043.peg.1716) or (kb|g.3043.peg.3681)

13. Decanoyl-[acyl-carrier protein]:malonyl-[acyl-carrier-protein], EC 2.3.1.179, 2.3.1.180, 2.3.1.41
   H+ + Decanoyl-ACP + Malonyl-acyl-carrierprotein- -> CO2 + 3-oxododecanoyl-acp + ACP  (cytosol_0)
   Genes: ((kb|g.3043.peg.3088) and ((kb|g.3043.peg.1213) or (kb|g.3043.peg.1504) or (kb|g.3043.peg.1663))) or (kb|g.3043.peg.1897)

14. (3R)-3-Hydroxydodecanoyl-[acyl-carrier-protein]:NADP+ oxidoreductase, EC 1.1.1.100, 2.3.1.85, 2.3.1.86
   NADP + D-3-Hydroxydodecanoyl-[acp] <-> NADPH + H+ + 3-oxododecanoyl-acp  (cytosol_0)
   Genes: (kb|g.3043.peg.1300) or (kb|g.3043.peg.1716) or (kb|g.3043.peg.3681)

15. Tetradecanoyl-[acyl-carrier protein]:malonyl-[acyl-carrier-protein], EC 2.3.1.179, 2.3.1.180, 2.3.1.41
   H+ + Myristoyl-ACP + Malonyl-acyl-carrierprotein- -> CO2 + 3-oxohexadecanoyl-acp + ACP  (cytosol_0)
   Genes: ((kb|g.3043.peg.3088) and ((kb|g.3043.peg.1213) or (kb|g.3043.peg.1504) or (kb|g.3043.peg.1663))) or (kb|g.3043.peg.1897)

16. (3R)-3-Hydroxypalmitoyl-[acyl-carrier-protein]:NADP+ oxidoreductase, EC 1.1.1.100, 2.3.1.85, 2.3.1.86
   NADP + R-3-hydroxypalmitoyl-acyl-carrierprotein- <-> NADPH + H+ + 3-oxohexadecanoyl-acp  (cytosol_0)
   Genes: (kb|g.3043.peg.1300) or (kb|g.3043.peg.1716) or (kb|g.3043.peg.3681)

17. Octanoyl-[acyl-carrier protein]:malonyl-[acyl-carrier-protein], EC 2.3.1.179, 2.3.1.180, 2.3.1.41
   H+ + Octanoyl-ACP + Malonyl-acyl-carrierprotein- -> CO2 + 3-oxodecanoyl-acp + ACP  (cytosol_0)
   Genes: ((kb|g.3043.peg.3088) and ((kb|g.3043.peg.1213) or (kb|g.3043.peg.1504) or (kb|g.3043.peg.1663))) or (kb|g.3043.peg.1897)

18. (3R)-3-Hydroxydecanoyl-[acyl-carrier-protein]:NADP+ oxidoreductase, EC 1.1.1.100, 2.3.1.85, 2.3.1.86
   NADP + (R)-3-Hydroxydecanoyl-[acyl-carrier protein] <-> NADPH + H+ + 3-oxodecanoyl-acp  (cytosol_0)
   Genes: (kb|g.3043.peg.1300) or (kb|g.3043.peg.1716) or (kb|g.3043.peg.3681)

19. Dodecanoyl-[acyl-carrier protein]:malonyl-CoA, EC 1.3.1.9, 2.3.1.86
   NADH + H+ + (2E)-Dodecenoyl-[acp] -> NAD + Dodecanoyl-ACP  (cytosol_0)
   Genes: kb|g.3043.peg.2941

20. Butyryl-[acyl-carrier protein]:malonyl-CoA, EC 1.3.1.9, 2.3.1.86
   NADH + H+ + But-2-enoyl-[acyl-carrier protein] -> NAD + Butyryl-ACP  (cytosol_0)
   Genes: kb|g.3043.peg.2941

21. Octanoyl-[acyl-carrier protein]:malonyl-CoA, EC 1.3.1.9, 2.3.1.86
   NADH + H+ + (2E)-Octenoyl-[acp] -> NAD + Octanoyl-ACP  (cytosol_0)
   Genes: kb|g.3043.peg.2941

22. Tetradecanoyl-[acyl-carrier protein]:malonyl-CoA, EC 1.3.1.9, 2.3.1.86
   NAD + Myristoyl-ACP <-> NADH + H+ + (2E)-Tetradecenoyl-[acp]  (cytosol_0)
   Genes: kb|g.3043.peg.2941

23. (3R)-3-Hydroxypalmitoyl-[acyl-carrier-protein] hydro-lyase, EC 2.3.1.85, 2.3.1.86, 4.2.1.59
   H2O + (2E)-Tetradecenoyl-[acp] -> HMA  (cytosol_0)
   Genes: unknown gene

24. Acetyl-CoA:carbon-dioxide ligase (ADP-forming), EC 6.4.1.2
   ATP + Acetyl-CoA + H2CO3 <-> ADP + Phosphate + H+ + Malonyl-CoA  (cytosol_0)
   Genes: (kb|g.3043.peg.2954) or (kb|g.3043.peg.582) or (kb|g.3043.peg.2975) or (kb|g.3043.peg.2519)

25. Hexanoyl-[acyl-carrier protein]:malonyl-CoA, EC 1.3.1.9, 2.3.1.86
   NADH + H+ + (2E)-Hexenoyl-[acp] -> NAD + Hexanoyl-ACP  (cytosol_0)
   Genes: kb|g.3043.peg.2941

26. Palmitate:CoA ligase (AMP-forming), EC 6.2.1.3
   ATP + CoA + H+ + Palmitate -> PPi + AMP + Palmitoyl-CoA  (cytosol_0)
   Genes: (kb|g.3043.peg.75) or (kb|g.3043.peg.1257) or (kb|g.3043.peg.553) or (kb|g.3043.peg.3597) or (kb|g.3043.peg.2925)

27. Decanoyl-[acyl-carrier protein]:malonyl-CoA, EC 1.3.1.9, 2.3.1.86
   NADH + H+ + (2E)-Decenoyl-[acp] -> NAD + Decanoyl-ACP  (cytosol_0)
   Genes: kb|g.3043.peg.2941